Paracoccus_MinimalMedia_sMMO (Riemer1818/cattlelyst_models_2021): Chloroalkane and chloroalkene degradation
Organism: Paracoccus denitrificans
3 reactions and 9 genes.
The model file names no subsystems; reactions are grouped by the subsystem or pathway that their identifiers have in BiGG, VMH, KEGG or MetaCyc, so a group may be only a fragment of its pathway.

1. trans-3-Chloro-2-propene-1-ol:NAD+ oxidoreductase, EC 1.1.1.1
   NAD + trans-3-Chloro-2-propene-1-ol <=> NADH + H+ + 3-Chloroallyl aldehyde  (cytosol_0)
   Genes: fig|266.10.peg.158 or fig|266.10.peg.3258 or fig|266.10.peg.5147 or fig|266.10.peg.2967 or fig|266.10.peg.3019

2. cis-3-Chloro-2-propene-1-ol:NAD+ oxidoreductase, EC 1.1.1.1
   NAD + cis-3-Chloro-2-propene-1-ol <=> NADH + H+ + cis-3-Chloroallyl aldehyde  (cytosol_0)
   Genes: fig|266.10.peg.3258 or fig|266.10.peg.5147 or fig|266.10.peg.158 or fig|266.10.peg.3019 or fig|266.10.peg.2967

3. dichloromethane chloride lyase adding H2O chloride hydrolysing formaldehyde forming, EC 4.5.1.3
   H2O + Dichloromethane <=> Formaldehyde + 2 H+ + 2 Cl-  (cytosol_0)
   Genes: fig|266.10.peg.1996 or fig|266.10.peg.463 or fig|266.10.peg.204 or fig|266.10.peg.917

Genes: fig|266.10.peg.158, fig|266.10.peg.3258, fig|266.10.peg.5147, fig|266.10.peg.2967, fig|266.10.peg.3019, fig|266.10.peg.1996, fig|266.10.peg.463, fig|266.10.peg.204, fig|266.10.peg.917